De Novo Triacylglycerol Biosynthesis TG(18:2(9Z,12Z)/22:0/18:3(6Z,9Z,12Z)) (SMP0024179, PW025054)

Organism: Homo sapiens
Category: Metabolic

Summary:
A triglyceride (TG, triacylglycerol, TAG, or triacylglyceride) is an ester derived from glycerol and three fatty acids. Triglycerides are the main constituents of body fat in humans and other animals, as well as vegetable fat. They are also present in the blood to enable the bidirectional transference of adipose fat and blood glucose from the liver, and are a major component of human skin oils. (Wikipedia) De novo biosynthesis of triglycerides is also known as the phosphatidic acid pathway, and it is mainly associated with the liver and adipose tissue. All membrane-localized enzymes are coloured dark green in the image. First, dihydroxyacetone phosphate (or glycerone phosphate) from glycolysis is used by the cytosolic enzyme glycerol-3-phosphate dehydrogenase [NAD(+)] to synthesize sn-glycerol 3-phosphate. Second, the mitochondrial outer membrane enzyme glycerol-3-phosphate acyltransferase esterifies an acyl-group to the sn-1 position of sn-glycerol 3-phosphate to form 1-acyl-sn-glycerol 3-phosphate (lysophosphatidic acid or LPA). The next three steps are localized to the endoplasmic reticulum membrane. The enzyme 1-acyl-sn-glycerol-3-phosphate acyltransferase converts LPA into phosphatidic acid (1,2-diacyl-sn-glycerol 3-phosphate) by esterifying an acyl-group to the sn-2 position of the glycerol backbone. Next, magnesium-dependent phosphatidate phosphatase catalyzes the conversion of phosphatidic acid into diacylglycerol. Last, the enzyme diacylglycerol O-acyltransferase synthesizes triacylglycerol from diacylglycerol and a fatty acyl-CoA.

Reactions and transport:
1. NADH + Dihydroxyacetone phosphate + Hydrogen Ion => NAD + Glycerol 3-phosphate; catalyst: Glycerol-3-phosphate dehydrogenase [NAD(+)], cytoplasmic (GPD1)
2. Linoleoyl-CoA + Glycerol 3-phosphate => Coenzyme A + LPA(18:2(9Z,12Z)/0:0); catalyst: Glycerol-3-phosphate acyltransferase 1, mitochondrial (GPAM)
3. LPA(18:2(9Z,12Z)/0:0) + Docosanoyl-CoA => Coenzyme A + PA(18:2(9Z,12Z)/22:0); catalyst: 1-acyl-sn-glycerol-3-phosphate acyltransferase alpha (AGPAT1)
4. Water + PA(18:2(9Z,12Z)/22:0) => DG(18:2(9Z,12Z)/22:0/0:0) + Phosphate; catalyst: Phosphatidate phosphatase LPIN1 (LPIN1)
5. DG(18:2(9Z,12Z)/22:0/0:0) + gamma-Linolenoyl-CoA => Coenzyme A + TG(18:2(9Z,12Z)/22:0/18:3(6Z,9Z,12Z)); catalyst: Diacylglycerol O-acyltransferase 1 (DGAT1)

Linked pathways:
Glycolysis via Dihydroxyacetone phosphate

Proteins:
1-acyl-sn-glycerol-3-phosphate acyltransferase alpha (AGPAT1, Q99943); Diacylglycerol O-acyltransferase 1 (DGAT1, O75907); Glycerol-3-phosphate acyltransferase 1, mitochondrial (GPAM, Q9HCL2); Glycerol-3-phosphate dehydrogenase [NAD(+)], cytoplasmic (GPD1, P21695); Phosphatidate phosphatase LPIN1 (LPIN1, Q14693)

Metabolites:
Coenzyme A; DG(18:2(9Z,12Z)/22:0/0:0); Dihydroxyacetone phosphate; Docosanoyl-CoA; Glycerol 3-phosphate; Hydrogen Ion; LPA(18:2(9Z,12Z)/0:0); Linoleoyl-CoA; NAD; NADH; PA(18:2(9Z,12Z)/22:0); Phosphate; TG(18:2(9Z,12Z)/22:0/18:3(6Z,9Z,12Z)); Water; gamma-Linolenoyl-CoA

References:
PMID 18238778, PMID 21873652, PMID 16214399, PMID 8944226, PMID 24549054, PMID 7772607, PMID 14702039, PMID 17974005